Glycerophospholipid metabolism in Escherichia coli KTE68 (part 2 of 2)
Subsystem of AGORA2 Escherichia coli KTE68, a genome-scale metabolic model of Escherichia coli KTE68, version 2.01. It holds 207 reactions and 77 genes.

reaction | equation | compartment | EC | gene rule | PMID
PSDAI17: anteisoheptadecanoyl-phosphatidylserine decarboxylase | H+ + Phosphatidylserine (14-methyl-hexadecanoyl, anteiso-C17) → CO2 + Phosphatidylethanolamine (14-methyl-hexadecanoyl, anteiso-C17) | cytosol | 4.1.1.65 | A1U9_RS19425 | -
G3PATI14: isotetradecanoyl-glycerol-3-phosphate O-acyltransferase | Glycerol 3-phosphate + H+ + fa1coa,Iso-C14:0 CoA Isotetradecanoyl-CoA → 1-isotetradecanoyl-sn-glycerol 3-phosphate (12-methyl-tridecanoyl, iso-C14) + CoA | cytosol | 2.3.1.15 | (A1U9_RS20000 or WP_001272796.1) or (A1U9_RS05010 and A1U9_RS21025) | -
ACOAAGPATI14: isotetradecanoyl-1-acylglycerol-3-phosphate O-acyltransferase | 1-isotetradecanoyl-sn-glycerol 3-phosphate (12-methyl-tridecanoyl, iso-C14) + fa1coa,Iso-C14:0 CoA Isotetradecanoyl-CoA → CoA + H+ + 1,2-diisotetradecanoyl-sn-glycerol 3-phosphate (12-methyl-tridecanoyl, iso-C14) | cytosol | 2.3.1.51 | WP_001309817.1 or WP_000965722.1 or A1U9_RS05195 | -
DASYNI14: isotetradecanoyl-phosphatidate cytidylyltransferase | CTP + H+ + 1,2-diisotetradecanoyl-sn-glycerol 3-phosphate (12-methyl-tridecanoyl, iso-C14) → CDP-1,2-diisotetradecanoylglycerol (12-methyl-tridecanoyl, iso-C14) + Diphosphate | cytosol | 2.7.7.41 | A1U9_RS17110 or WP_000922446.1 or A1U9_RS14340 | -
PGSAI14: isotetradecanoyl-CDPdiacylglycerolsn-glycerol-3-phosphate 3-phosphatidyltransferase | CDP-1,2-diisotetradecanoylglycerol (12-methyl-tridecanoyl, iso-C14) + Glycerol 3-phosphate → CMP + H+ + Phosphatidylglycerophosphate (12-methyltridecanoyl, iso-C14) | cytosol | 2.7.8.5 | WP_001160187.1 or A1U9_RS14345 or A1U9_RS11695 | -
PGPPI14: isotetradecanoyl-Phosphatidylglycerophosphate phosphohydrolase | H2O + Phosphatidylglycerophosphate (12-methyltridecanoyl, iso-C14) → Phosphatidylglycerol (12-methyltridecanoyl, iso-C14) + phosphate | cytosol | 3.1.3.27 | (WP_000154043.1 or A1U9_RS24735) or (WP_001256552.1 or A1U9_RS14690) | -
PSSAI14: isotetradecanoyl-CDPdiacylglycerol-serine O-phosphatidyltransferase | CDP-1,2-diisotetradecanoylglycerol (12-methyl-tridecanoyl, iso-C14) + L-serine → CMP + H+ + Phosphatidylserine (12-methyl-tridecanoyl, iso-C14) | cytosol | 2.7.8.8 | A1U9_RS07755 | -
PSDI14: isotetradecanoyl-phosphatidylserine decarboxylase | H+ + Phosphatidylserine (12-methyl-tridecanoyl, iso-C14) → CO2 + Phosphatidylethanolamine (12-methyl-tridecanoyl, iso-C14) | cytosol | 4.1.1.65 | A1U9_RS19425 | -
G3PATI15: isopentadecanoyl-glycerol-3-phosphate O-acyltransferase | Glycerol 3-phosphate + H+ + fa3coa,Iso-C15:0 CoA Isopentadecanoyl-CoA → 1-isopentadecanoyl-sn-glycerol 3-phosphate (13-methyl-tetradecanoyl, iso-C15) + CoA | cytosol | 2.3.1.15 | (A1U9_RS20000 or WP_001272796.1) or (A1U9_RS05010 and A1U9_RS21025) | -
ACOAAGPATI15: isopentadecanoyl-1-acylglycerol-3-phosphate O-acyltransferase | 1-isopentadecanoyl-sn-glycerol 3-phosphate (13-methyl-tetradecanoyl, iso-C15) + fa3coa,Iso-C15:0 CoA Isopentadecanoyl-CoA → CoA + H+ + 1,2-diisopentadecanoyl-sn-glycerol 3-phosphate (13-methyl-tetradecanoyl, iso-C15) | cytosol | 2.3.1.51 | A1U9_RS05195 or WP_000965722.1 or WP_001309817.1 | -
DASYNI15: isopentadecanoyl-phosphatidate cytidylyltransferase | CTP + H+ + 1,2-diisopentadecanoyl-sn-glycerol 3-phosphate (13-methyl-tetradecanoyl, iso-C15) → CDP-1,2-diisopentadecanoylglycerol (13-methyl-tetradecanoyl, iso-C15) + Diphosphate | cytosol | 2.7.7.41 | A1U9_RS17110 or WP_000922446.1 or A1U9_RS14340 | -
PGSAI15: isopentadecanoyl-CDPdiacylglycerolsn-glycerol-3-phosphate 3-phosphatidyltransferase | CDP-1,2-diisopentadecanoylglycerol (13-methyl-tetradecanoyl, iso-C15) + Glycerol 3-phosphate → CMP + H+ + Phosphatidylglycerophosphate (13-methyltetradecanoyl, iso-C15) | cytosol | 2.7.8.5 | WP_001160187.1 or A1U9_RS11695 or A1U9_RS14345 | -
PGPPI15: isopentadecanoyl-Phosphatidylglycerophosphate phosphohydrolase | H2O + Phosphatidylglycerophosphate (13-methyltetradecanoyl, iso-C15) → Phosphatidylglycerol (13-methyltetradecanoyl, iso-C15) + phosphate | cytosol | 3.1.3.27 | (A1U9_RS24735 or WP_000154043.1) or (WP_001256552.1 or A1U9_RS14690) | -
PSSAI15: isopentadecanoyl-CDPdiacylglycerol-serine O-phosphatidyltransferase | CDP-1,2-diisopentadecanoylglycerol (13-methyl-tetradecanoyl, iso-C15) + L-serine → CMP + H+ + Phosphatidylserine (13-methyl-tetradecanoyl, iso-C15) | cytosol | 2.7.8.8 | A1U9_RS07755 | -
PSDI15: isopentadecanoyl-phosphatidylserine decarboxylase | H+ + Phosphatidylserine (13-methyl-tetradecanoyl, iso-C15) → CO2 + Phosphatidylethanolamine (13-methyl-tetradecanoyl, iso-C15) | cytosol | 4.1.1.65 | A1U9_RS19425 | -
G3PATI16: isohexadecanoyl-glycerol-3-phosphate O-acyltransferase | Glycerol 3-phosphate + H+ + fa6coa,Iso-C16:0 CoA Isohexadecanoyl-CoA → 1-isohexadecanoyl-sn-glycerol 3-phosphate (14-methyl-pentadecanoyl, iso-C16) + CoA | cytosol | 2.3.1.15 | (A1U9_RS20000 or WP_001272796.1) or (A1U9_RS05010 and A1U9_RS21025) | -
ACOAAGPATI16: isohexadecanoyl-1-acylglycerol-3-phosphate O-acyltransferase | 1-isohexadecanoyl-sn-glycerol 3-phosphate (14-methyl-pentadecanoyl, iso-C16) + fa6coa,Iso-C16:0 CoA Isohexadecanoyl-CoA → CoA + H+ + 1,2-diisohexadecanoyl-sn-glycerol 3-phosphate (14-methyl-pentadecanoyl, iso-C16) | cytosol | 2.3.1.51 | WP_000965722.1 or A1U9_RS05195 or WP_001309817.1 | -
DASYNI16: isohexadecanoyl-phosphatidate cytidylyltransferase | CTP + H+ + 1,2-diisohexadecanoyl-sn-glycerol 3-phosphate (14-methyl-pentadecanoyl, iso-C16) → CDP-1,2-diisohexadecanoylglycerol (14-methyl-pentadecanoyl, iso-C16) + Diphosphate | cytosol | 2.7.7.41 | A1U9_RS17110 or WP_000922446.1 or A1U9_RS14340 | -
PGSAI16: isohexadecanoyl-CDPdiacylglycerolsn-glycerol-3-phosphate 3-phosphatidyltransferase | CDP-1,2-diisohexadecanoylglycerol (14-methyl-pentadecanoyl, iso-C16) + Glycerol 3-phosphate → CMP + H+ + Phosphatidylglycerophosphate (14-methylpentadecanoyl, iso-C16) | cytosol | 2.7.8.5 | WP_001160187.1 or A1U9_RS14345 or A1U9_RS11695 | -
PGPPI16: isohexadecanoyl-Phosphatidylglycerophosphate phosphohydrolase | H2O + Phosphatidylglycerophosphate (14-methylpentadecanoyl, iso-C16) → Phosphatidylglycerol (14-methylpentadecanoyl, iso-C16) + phosphate | cytosol | 3.1.3.27 | (A1U9_RS24735 or WP_000154043.1) or (A1U9_RS14690 or WP_001256552.1) | -
PSSAI16: isohexadecanoyl-CDPdiacylglycerol-serine O-phosphatidyltransferase | CDP-1,2-diisohexadecanoylglycerol (14-methyl-pentadecanoyl, iso-C16) + L-serine → CMP + H+ + Phosphatidylserine (14-methyl-pentadecanoyl, iso-C16) | cytosol | 2.7.8.8 | A1U9_RS07755 | -
PSDI16: isohexadecanoyl-phosphatidylserine decarboxylase | H+ + Phosphatidylserine (14-methyl-pentadecanoyl, iso-C16) → CO2 + Phosphatidylethanolamine (14-methyl-pentadecanoyl, iso-C16) | cytosol | 4.1.1.65 | A1U9_RS19425 | -
G3PATI17: isoheptadecanoyl-glycerol-3-phosphate O-acyltransferase | Glycerol 3-phosphate + fa11coa, Iso-C17:0 CoA Isoheptadecanoyl-CoA → 1-isoheptadecanoyl-sn-glycerol 3-phosphate (15-methyl-hexadecanoyl, iso-C17) + CoA | cytosol | 2.3.1.15 | (A1U9_RS20000 or WP_001272796.1) or (A1U9_RS05010 and A1U9_RS21025) | -
ACOAAGPATI17: isoheptadecanoyl-1-acylglycerol-3-phosphate O-acyltransferase | 1-isoheptadecanoyl-sn-glycerol 3-phosphate (15-methyl-hexadecanoyl, iso-C17) + fa11coa, Iso-C17:0 CoA Isoheptadecanoyl-CoA → CoA + 1,2-diisoheptadecanoyl-sn-glycerol 3-phosphate (15-methyl-hexadecanoyl, iso-C17) | cytosol | 2.3.1.51 | WP_001309817.1 or A1U9_RS05195 or WP_000965722.1 | -
DASYNI17: isoheptadecanoyl-phosphatidate cytidylyltransferase | CTP + H+ + 1,2-diisoheptadecanoyl-sn-glycerol 3-phosphate (15-methyl-hexadecanoyl, iso-C17) → CDP-1,2-diisoheptadecanoylglycerol (15-methyl-hexadecanoyl, iso-C17) + Diphosphate | cytosol | 2.7.7.41 | A1U9_RS14340 or WP_000922446.1 or A1U9_RS17110 | -
PGSAI17: isoheptadecanoyl-CDPdiacylglycerolsn-glycerol-3-phosphate 3-phosphatidyltransferase | CDP-1,2-diisoheptadecanoylglycerol (15-methyl-hexadecanoyl, iso-C17) + Glycerol 3-phosphate → CMP + H+ + Phosphatidylglycerophosphate (15-methyl-hexadecanoyl, iso-C17) | cytosol | 2.7.8.5 | A1U9_RS11695 or A1U9_RS14345 or WP_001160187.1 | -
PGPPI17: isoheptadecanoyl-Phosphatidylglycerophosphate phosphohydrolase | H2O + Phosphatidylglycerophosphate (15-methyl-hexadecanoyl, iso-C17) → Phosphatidylglycerol (15-methyl-hexadecanoyl, iso-C17) + phosphate | cytosol | 3.1.3.27 | (WP_000154043.1 or A1U9_RS24735) or (A1U9_RS14690 or WP_001256552.1) | -
PSSAI17: isoheptadecanoyl-CDPdiacylglycerol-serine O-phosphatidyltransferase | CDP-1,2-diisoheptadecanoylglycerol (15-methyl-hexadecanoyl, iso-C17) + L-serine → CMP + H+ + Phosphatidylserine (15-methyl-hexadecanoyl, iso-C17) | cytosol | 2.7.8.8 | A1U9_RS07755 | -
PSDI17: isoheptadecanoyl-phosphatidylserine decarboxylase | H+ + Phosphatidylserine (15-methyl-hexadecanoyl, iso-C17) → CO2 + Phosphatidylethanolamine (15-methyl-hexadecanoyl, iso-C17) | cytosol | 4.1.1.65 | A1U9_RS19425 | -
G3PCT: glycerol-3-phosphate cytidylyltransferase | CTP + Glycerol 3-phosphate + H+ → CDPglycerol + Diphosphate | cytosol | 2.7.7.39 | WP_000859527.1 or A1U9_RS25645 | -
G3PD1: Glycerol-3-Phosphate Dehydrogenase (NAD) | Glycerol 3-phosphate + NAD+ ⇌ Dihydroxyacetone phosphate + H+ + NADH | cytosol | 1.1.1.94 | A1U9_RS01960 or A1U9_RS01960 | -
ALKP: Alkaline Phosphatase | Dihydroxyacetone phosphate + H2O → glycerone + phosphate | cytosol | 3.1.3.1 | (A1U9_RS24910 or WP_000814390.1) or WP_000114248.1 | -
GPOAT: Acyl-CoA:glycerone-phosphate O-acyltransferase | Acyl coenzyme A + Dihydroxyacetone phosphate ⇌ 1-acylglycerone 3-phosphate(2-) + CoA + H+ | cytosol | - | A1U9_RS20175 or WP_001122787.1 | -
G3PD2: glycerol-3-phosphate dehydrogenase (NADP) | Glycerol 3-phosphate + NADP+ → Dihydroxyacetone phosphate + H+ + NADPH | cytosol | 1.1.1.94 | A1U9_RS01960 or A1U9_RS01960 | -
G3PD5: glycerol-3-phosphate dehydrogenase (ubiquinone-8) | Glycerol 3-phosphate + Ubiquinone-8 → Dihydroxyacetone phosphate + Ubiquinol-8 | cytosol | 1.1.99.5 | WP_000448129.1 | -
G3PD6: glycerol-3-phosphate dehydrogenase (menaquinone-8) | Glycerol 3-phosphate + Menaquinone 8 → Dihydroxyacetone phosphate + Menaquinol 8 | cytosol | 1.1.99.5 | A1U9_RS03100 or (A1U9_RS09350 and (WP_001209956.1 or A1U9_RS09345)) | -
G3PD7: glycerol-3-phosphate dehydrogenase (demethylmenaquinone-8) | 2-Demethylmenaquinone 8 + Glycerol 3-phosphate → 2-Demethylmenaquinol 8 + Dihydroxyacetone phosphate | cytosol | 1.1.99.5 | A1U9_RS03100 or (A1U9_RS09350 and (A1U9_RS09345 or WP_001209956.1)) | -
G3PD8i: glycerol 3 phosphate dehydrogenase FAD irreversible | FAD + Glycerol 3-phosphate → Dihydroxyacetone phosphate + FADH2 | cytosol | - | (WP_001209956.1 or A1U9_RS09345) or A1U9_RS03100 or A1U9_RS09350 or WP_000448129.1 | -
PSSA140: Phosphatidylserine syntase (n-C14:0) | CDP-1,2-ditetradecanoylglycerol + L-serine → CMP + H+ + phosphatidylserine (ditetradecanoyl, n-C14:0) | cytosol | 2.7.8.8 | A1U9_RS07755 | -
PSD140: Phosphatidylserine decarboxylase (n-C14:0) | H+ + phosphatidylserine (ditetradecanoyl, n-C14:0) → CO2 + phosphatidylethanolamine (ditetradecanoyl, n-C14:0) | cytosol | 4.1.1.65 | A1U9_RS19425 | -
ALAAH: N-Acyl-L-amino-acid amidohydrolase | N-Acyl-L-amino acid + H2O ⇌ R total + H+ + L-2-Amino acid | cytosol | - | WP_001277792.1 | -
CHCOAL: 6-carboxyhexanoate-CoA ligase | ATP + CoA + Pimelate → AMP + Pimeloyl-CoA + Diphosphate | cytosol | 6.2.1.14 | - | -
DAGK120: diacylglycerol kinase (n-C12:0) | 1,2-Diacyl-sn-glycerol (didodecanoyl, n-C12:0) + ATP → ADP + H+ + 1,2-didodecanoyl-sn-glycerol 3-phosphate | cytosol | 2.7.1.107 | WP_000002913.1 or A1U9_RS19995 | -
DAGK140: diacylglycerol kinase (n-C14:0) | 1,2-Diacyl-sn-glycerol (ditetradecanoyl, n-C14:0) + ATP → ADP + H+ + 1,2-ditetradecanoyl-sn-glycerol 3-phosphate | cytosol | 2.7.1.107 | WP_000002913.1 or A1U9_RS19995 | -
DAGK141: diacylglycerol kinase (n-C14:1) | 1,2-Diacyl-sn-glycerol (ditetradec-7-enoyl, n-C14:1) + ATP → ADP + H+ + 1,2-ditetradec-7-enoyl-sn-glycerol 3-phosphate | cytosol | 2.7.1.107 | WP_000002913.1 or A1U9_RS19995 | -
DAGK160: diacylglycerol kinase (n-C16:0) | 1,2-Diacyl-sn-glycerol (dihexadecanoyl, n-C16:0) + ATP → ADP + H+ + 1,2-dihexadecanoyl-sn-glycerol 3-phosphate | cytosol | 2.7.1.107 | A1U9_RS19995 or WP_000002913.1 | -
DAGK161: diacylglycerol kinase (n-C16:1) | 1,2-Diacyl-sn-glycerol (dihexadec-9-enoyl, n-C16:1) + ATP → ADP + H+ + 1,2-dihexadec-9-enoyl-sn-glycerol 3-phosphate | cytosol | 2.7.1.107 | WP_000002913.1 or A1U9_RS19995 | -
DAGK180: diacylglycerol kinase (n-C18:0) | 1,2-Diacyl-sn-glycerol (dioctadecanoyl, n-C18:0) + ATP → ADP + H+ + 1,2-dioctadecanoyl-sn-glycerol 3-phosphate | cytosol | 2.7.1.107 | WP_000002913.1 or A1U9_RS19995 | -
DAGK181: diacylglycerol kinase (n-C18:1) | 1,2-Diacyl-sn-glycerol (dioctadec-11-enoyl, n-C18:1) + ATP → ADP + H+ + 1,2-dioctadec-11-enoyl-sn-glycerol 3-phosphate | cytosol | 2.7.1.107 | WP_000002913.1 or A1U9_RS19995 | -
EPCTX: Ethanolamine-Phosphate Cytidylyltransferase | (2-Aminoethyl)phosphonate + CTP + H+ → CMP-2-aminoethylphosphonate + Diphosphate | cytosol | 2.7.7.14 | A1U9_RS23430 | -
GPDDA1: Glycerophosphodiester Phosphodiesterase (Glycerophosphocholine) | sn-Glycero-3-phosphocholine + H2O → Choline + Glycerol 3-phosphate + H+ | cytosol | 3.1.4.2, 3.1.4.46 | (WP_000073586.1 or A1U9_RS02970 or WP_000779113.1) or A1U9_RS09360 | -
CHOLDH: Choline dehydrogenase (NADP) | Choline + NADP+ ⇌ betaine aldehyde + H+ + NADPH | cytosol | - | WP_001362455.1 or A1U9_RS15895 or WP_001058802.1 or A1U9_RS18895 or WP_000645191.1 or A1U9_RS02060 or A1U9_RS13980 or A1U9_RS25150 | -
HMR_0634: Phosphatidylcholine:Sterol O-Acyltransferase | cholesterol + Phosphatidylcholine → lysophosphatidylcholine + cholesterol ester | cytosol | 2.3.1.43 | WP_000524970.1 or WP_000118805.1 or A1U9_RS22520 | -
LPCHOL23AM: Lysolecithin 2,3-acylmutase | 2-Acyl-Sn-Glycero-3-Phosphocholine ⇌ lysophosphatidylcholine | cytosol | - | WP_000071137.1 or A1U9_RS04180 | -
IAHDGK: anteisoheptadecanoyl-Diacylglycerol kinase | 1,2-Dianteisoheptadecanoyl-sn-glycerol + ATP → ADP + H+ + 1,2-dianteisoheptadecanoyl-sn-glycerol 3-phosphate (14-methyl-hexadecanoyl, anteiso-C17) | cytosol | 2.7.1.107 | A1U9_RS19995 or WP_000002913.1 | -
IAPDGK: anteisopentadecanoyl-Diacylglycerol kinase | 1,2-Dianteisopentadecanoyl-sn-glycerol + ATP → ADP + H+ + 1,2-dianteisopentadecanoyl-sn-glycerol 3-phosphate (12-methyl-tetradecanoyl, anteiso-C15) | cytosol | 2.7.1.107 | WP_000002913.1 or A1U9_RS19995 | -
IHDGK: isoheptadecanoyl-Diacylglycerol kinase | 1,2-Diisoheptadecanoyl-sn-glycerol + ATP → ADP + H+ + 1,2-diisoheptadecanoyl-sn-glycerol 3-phosphate (15-methyl-hexadecanoyl, iso-C17) | cytosol | 2.7.1.107 | A1U9_RS19995 or WP_000002913.1 | -
IHXDGK: isohexadecanoyl-Diacylglycerol kinase | 1,2-Diisohexadecanoyl-sn-glycerol + ATP → ADP + H+ + 1,2-diisohexadecanoyl-sn-glycerol 3-phosphate (14-methyl-pentadecanoyl, iso-C16) | cytosol | 2.7.1.107 | WP_000002913.1 or A1U9_RS19995 | -
IPDGK: isopentadecanoyl-Diacylglycerol kinase | 1,2-Diisopentadecanoyl-sn-glycerol + ATP → ADP + H+ + 1,2-diisopentadecanoyl-sn-glycerol 3-phosphate (13-methyl-tetradecanoyl, iso-C15) | cytosol | 2.7.1.107 | A1U9_RS19995 or WP_000002913.1 | -
ITDGK: isotetradecanoyl-Diacylglycerol kinase | 1,2-Diisotetradecanoyl-sn-glycerol + ATP → ADP + H+ + 1,2-diisotetradecanoyl-sn-glycerol 3-phosphate (12-methyl-tridecanoyl, iso-C14) | cytosol | 2.7.1.107 | WP_000002913.1 or A1U9_RS19995 | -
LPLIPAL1E120: Lysophospholipase L1 (2-acylglycerophosphoethanolamine, n-C12:0) | 1-Acyl-sn-glycero-3-phosphoethanolamine (n-C12:0) + H2O → laurate + sn-Glycero-3-phosphoethanolamine + H+ | cytosol | 3.1.1.5 | WP_000487648.1 or A1U9_RS00875 | -
GPDDA2: Glycerophosphodiester phosphodiesterase (Glycerophosphoethanolamine) | sn-Glycero-3-phosphoethanolamine + H2O → Ethanolamine + Glycerol 3-phosphate + H+ | cytosol | 3.1.4.46 | (WP_000779113.1 or WP_000073586.1 or A1U9_RS02970) or A1U9_RS09360 | -
LPLIPAL1E140: Lysophospholipase L1 (2-acylglycerophosphoethanolamine, n-C14:0) | 1-Acyl-sn-glycero-3-phosphoethanolamine (n-C14:0) + H2O → sn-Glycero-3-phosphoethanolamine + H+ + tetradecanoate (n-C14:0) | cytosol | 3.1.1.5 | WP_000487648.1 or A1U9_RS00875 | -
LPLIPAL1E141: Lysophospholipase L1 (2-acylglycerophosphoethanolamine, n-C14:1) | 1-Acyl-sn-glycero-3-phosphoethanolamine (n-C14:1) + H2O → sn-Glycero-3-phosphoethanolamine + H+ + tetradecenoate (n-C14:1) | cytosol | 3.1.1.5 | A1U9_RS00875 or WP_000487648.1 | -
LPLIPAL1E160: Lysophospholipase L1 (2-acylglycerophosphoethanolamine, n-C16:0) | 1-Acyl-sn-glycero-3-phosphoethanolamine (n-C16:0) + H2O → sn-Glycero-3-phosphoethanolamine + H+ + Hexadecanoate (n-C16:0) | cytosol | 3.1.1.5 | A1U9_RS00875 or WP_000487648.1 | -
LPLIPAL1E161: Lysophospholipase L1 (2-acylglycerophosphoethanolamine, n-C16:1) | 1-Acyl-sn-glycero-3-phosphoethanolamine (n-C16:1) + H2O → sn-Glycero-3-phosphoethanolamine + H+ + Hexadecenoate (n-C16:1) | cytosol | 3.1.1.5 | WP_000487648.1 or A1U9_RS00875 | -
LPLIPAL1E180: Lysophospholipase L1 (2-acylglycerophosphoethanolamine, n-C18:0) | 1-Acyl-sn-glycero-3-phosphoethanolamine (n-C18:0) + H2O → sn-Glycero-3-phosphoethanolamine + H+ + octadecanoate (n-C18:0) | cytosol | 3.1.1.5 | A1U9_RS00875 or WP_000487648.1 | -
LPLIPAL1E181: Lysophospholipase L1 (2-acylglycerophosphoethanolamine, n-C18:1) | 1-Acyl-sn-glycero-3-phosphoethanolamine (n-C18:1) + H2O → sn-Glycero-3-phosphoethanolamine + H+ + octadecenoate (n-C18:1) | cytosol | 3.1.1.5 | A1U9_RS00875 or WP_000487648.1 | -
LPLIPAL1G120: Lysophospholipase L1 (2-acylglycerophosphoglycerol, n-C12:0) | 1-Acyl-sn-glycero-3-phosphoglycerol (n-C12:0) + H2O → laurate + Glycerophosphoglycerol + H+ | cytosol | 3.1.1.5 | WP_000487648.1 or A1U9_RS00875 | -
GPDDA4: Glycerophosphodiester phosphodiesterase (Glycerophosphoglycerol) | Glycerophosphoglycerol + H2O → Glycerol 3-phosphate + Glycerol + H+ | cytosol | 3.1.4.46 | (WP_000779113.1 or A1U9_RS02970 or WP_000073586.1) or A1U9_RS09360 | -
LPLIPAL1G140: Lysophospholipase L1 (2-acylglycerophosphoglycerol, n-C14:0) | 1-Acyl-sn-glycero-3-phosphoglycerol (n-C14:0) + H2O → Glycerophosphoglycerol + H+ + tetradecanoate (n-C14:0) | cytosol | 3.1.1.5 | WP_000487648.1 or A1U9_RS00875 | -
LPLIPAL1G141: Lysophospholipase L1 (2-acylglycerophosphoglycerol, n-C14:1) | 1-Acyl-sn-glycero-3-phosphoglycerol (n-C14:1) + H2O → Glycerophosphoglycerol + H+ + tetradecenoate (n-C14:1) | cytosol | 3.1.1.5 | A1U9_RS00875 or WP_000487648.1 | -
LPLIPAL1G160: Lysophospholipase L1 (2-acylglycerophosphoglycerol, n-C16:0) | 1-Acyl-sn-glycero-3-phosphoglycerol (n-C16:0) + H2O → Glycerophosphoglycerol + H+ + Hexadecanoate (n-C16:0) | cytosol | 3.1.1.5 | A1U9_RS00875 or WP_000487648.1 | -
LPLIPAL1G161: Lysophospholipase L1 (2-acylglycerophosphoglycerol, n-C16:1) | 1-Acyl-sn-glycero-3-phosphoglycerol (n-C16:1) + H2O → Glycerophosphoglycerol + H+ + Hexadecenoate (n-C16:1) | cytosol | 3.1.1.5 | WP_000487648.1 or A1U9_RS00875 | -
LPLIPAL1G180: Lysophospholipase L1 (2-acylglycerophosphoglycerol, n-C18:0) | 1-Acyl-sn-glycero-3-phosphoglycerol (n-C18:0) + H2O → Glycerophosphoglycerol + H+ + octadecanoate (n-C18:0) | cytosol | 3.1.1.5 | WP_000487648.1 or A1U9_RS00875 | -
LPLIPAL1G181: Lysophospholipase L1 (2-acylglycerophosphoglycerol, n-C18:1) | 1-Acyl-sn-glycero-3-phosphoglycerol (n-C18:1) + H2O → Glycerophosphoglycerol + H+ + octadecenoate (n-C18:1) | cytosol | 3.1.1.5 | WP_000487648.1 or A1U9_RS00875 | -
LPLIPAL2A120: Lysophospholipase L2 (2-acylglycerophosphotidate, n-C12:0) | 2-dodecanoyl-sn-glycerol 3-phosphate + H2O → laurate + Glycerol 3-phosphate + 2 H+ | cytosol | 3.1.1.5 | A1U9_RS00875 or WP_000487648.1 | -
LPLIPAL2A140: Lysophospholipase L2 (2-acylglycerophosphotidate, n-C14:0) | 2-tetradecanoyl-sn-glycerol 3-phosphate + H2O → Glycerol 3-phosphate + 2 H+ + tetradecanoate (n-C14:0) | cytosol | 3.1.1.5 | A1U9_RS00875 or WP_000487648.1 | -
LPLIPAL2A141: Lysophospholipase L2 (2-acylglycerophosphotidate, n-C14:1) | 2-tetradec-7-enoyl-sn-glycerol 3-phosphate + H2O → Glycerol 3-phosphate + 2 H+ + tetradecenoate (n-C14:1) | cytosol | 3.1.1.5 | WP_000487648.1 or A1U9_RS00875 | -
LPLIPAL2A160: Lysophospholipase L2 (2-acylglycerophosphotidate, n-C16:0) | 2-hexadecanoyl-sn-glycerol 3-phosphate + H2O → Glycerol 3-phosphate + 2 H+ + Hexadecanoate (n-C16:0) | cytosol | 3.1.1.5 | WP_000487648.1 or A1U9_RS00875 | -
LPLIPAL2A161: Lysophospholipase L2 (2-acylglycerophosphotidate, n-C16:1) | 2-hexadec-9-enoyl-sn-glycerol 3-phosphate + H2O → Glycerol 3-phosphate + 2 H+ + Hexadecenoate (n-C16:1) | cytosol | 3.1.1.5 | WP_000487648.1 or A1U9_RS00875 | -
LPLIPAL2A180: Lysophospholipase L2 (2-acylglycerophosphotidate, n-C18:0) | 2-octadecanoyl-sn-glycerol 3-phosphate + H2O → Glycerol 3-phosphate + 2 H+ + octadecanoate (n-C18:0) | cytosol | 3.1.1.5 | A1U9_RS00875 or WP_000487648.1 | -
LPLIPAL2A181: Lysophospholipase L2 (2-acylglycerophosphotidate, n-C18:1) | 2-octadec-11-enoyl-sn-glycerol 3-phosphate + H2O → Glycerol 3-phosphate + 2 H+ + octadecenoate (n-C18:1) | cytosol | 3.1.1.5 | WP_000487648.1 or A1U9_RS00875 | -
LPLIPAL2E120: Lysophospholipase L2 (2-acylglycerophosphoethanolamine, n-C12:0) | 2-Acyl-sn-glycero-3-phosphoethanolamine (n-C12:0) + H2O → laurate + sn-Glycero-3-phosphoethanolamine + H+ | cytosol | 3.1.1.5 | A1U9_RS00875 or WP_000487648.1 | -
LPLIPAL2E140: Lysophospholipase L2 (2-acylglycerophosphoethanolamine, n-C14:0) | 2-Acyl-sn-glycero-3-phosphoethanolamine (n-C14:0) + H2O → sn-Glycero-3-phosphoethanolamine + H+ + tetradecanoate (n-C14:0) | cytosol | 3.1.1.5 | A1U9_RS00875 or WP_000487648.1 | -
LPLIPAL2E141: Lysophospholipase L2 (2-acylglycerophosphoethanolamine, n-C14:1) | 2-Acyl-sn-glycero-3-phosphoethanolamine (n-C14:1) + H2O → sn-Glycero-3-phosphoethanolamine + H+ + tetradecenoate (n-C14:1) | cytosol | 3.1.1.5 | A1U9_RS00875 or WP_000487648.1 | -
LPLIPAL2E160: Lysophospholipase L2 (2-acylglycerophosphoethanolamine, n-C16:0) | 2-Acyl-sn-glycero-3-phosphoethanolamine (n-C16:0) + H2O → sn-Glycero-3-phosphoethanolamine + H+ + Hexadecanoate (n-C16:0) | cytosol | 3.1.1.5 | A1U9_RS00875 or WP_000487648.1 | -
LPLIPAL2E161: Lysophospholipase L2 (2-acylglycerophosphoethanolamine, n-C16:1) | 2-Acyl-sn-glycero-3-phosphoethanolamine (n-C16:1) + H2O → sn-Glycero-3-phosphoethanolamine + H+ + Hexadecenoate (n-C16:1) | cytosol | 3.1.1.5 | A1U9_RS00875 or WP_000487648.1 | -
LPLIPAL2E180: Lysophospholipase L2 (2-acylglycerophosphoethanolamine, n-C18:0) | 2-Acyl-sn-glycero-3-phosphoethanolamine (n-C18:0) + H2O → sn-Glycero-3-phosphoethanolamine + H+ + octadecanoate (n-C18:0) | cytosol | 3.1.1.5 | WP_000487648.1 or A1U9_RS00875 | -
LPLIPAL2E181: Lysophospholipase L2 (2-acylglycerophosphoethanolamine, n-C18:1) | 2-Acyl-sn-glycero-3-phosphoethanolamine (n-C18:1) + H2O → sn-Glycero-3-phosphoethanolamine + H+ + octadecenoate (n-C18:1) | cytosol | 3.1.1.5 | A1U9_RS00875 or WP_000487648.1 | -
LPLIPAL2G120: Lysophospholipase L2 (2-acylglycerophosphoglycerol, n-C12:0) | 2-Acyl-sn-glycero-3-phosphoglycerol (n-C12:0) + H2O → laurate + Glycerophosphoglycerol + H+ | cytosol | 3.1.1.5 | A1U9_RS00875 or WP_000487648.1 | -
LPLIPAL2G140: Lysophospholipase L2 (2-acylglycerophosphoglycerol, n-C14:0) | 2-Acyl-sn-glycero-3-phosphoglycerol (n-C14:0) + H2O → Glycerophosphoglycerol + H+ + tetradecanoate (n-C14:0) | cytosol | 3.1.1.5 | A1U9_RS00875 or WP_000487648.1 | -
LPLIPAL2G141: Lysophospholipase L2 (2-acylglycerophosphoglycerol, n-C14:1) | 2-Acyl-sn-glycero-3-phosphoglycerol (n-C14:1) + H2O → Glycerophosphoglycerol + H+ + tetradecenoate (n-C14:1) | cytosol | 3.1.1.5 | A1U9_RS00875 or WP_000487648.1 | -
LPLIPAL2G160: Lysophospholipase L2 (2-acylglycerophosphoglycerol, n-C16:0) | 2-Acyl-sn-glycero-3-phosphoglycerol (n-C16:0) + H2O → Glycerophosphoglycerol + H+ + Hexadecanoate (n-C16:0) | cytosol | 3.1.1.5 | A1U9_RS00875 or WP_000487648.1 | -
LPLIPAL2G161: Lysophospholipase L2 (2-acylglycerophosphoglycerol, n-C16:1) | 2-Acyl-sn-glycero-3-phosphoglycerol (n-C16:1) + H2O → Glycerophosphoglycerol + H+ + Hexadecenoate (n-C16:1) | cytosol | 3.1.1.5 | WP_000487648.1 or A1U9_RS00875 | -
LPLIPAL2G180: Lysophospholipase L2 (2-acylglycerophosphoglycerol, n-C18:0) | 2-Acyl-sn-glycero-3-phosphoglycerol (n-C18:0) + H2O → Glycerophosphoglycerol + H+ + octadecanoate (n-C18:0) | cytosol | 3.1.1.5 | A1U9_RS00875 or WP_000487648.1 | -
LPLIPAL2G181: Lysophospholipase L2 (2-acylglycerophosphoglycerol, n-C18:1) | 2-Acyl-sn-glycero-3-phosphoglycerol (n-C18:1) + H2O → Glycerophosphoglycerol + H+ + octadecenoate (n-C18:1) | cytosol | 3.1.1.5 | WP_000487648.1 or A1U9_RS00875 | -
SERPEAPH: Serine-phosphoethanolamine ethanolaminephosphohydrolase | H2O + Serine phosphoethanolamine ⇌ O-phosphonatoethanaminium(1-) + H+ + L-serine | cytosol | - | A1U9_RS05130 | -
PETHCT: Phosphoethanolamine Cytidyltransferase | CTP + O-phosphonatoethanaminium(1-) + H+ → CDP-ethanolamine(1-) + Diphosphate | cytosol | 2.7.7.14 | A1U9_RS23430 | -
AGLPET: Alkyl Acylglycerol Phosphoethanolamine Transferase | 1-alkyl 2-acylglycerol + CDP-ethanolamine(1-) + H+ → 1-alkyl 2-acylglycerol 3-phosphoethanolamine + CMP + H2O | cytosol | - | WP_000964122.1 or A1U9_RS17530 | -
r0480: S-Adenosyl-L-Methionine:Ethanolamine-Phosphate N-Methyltransferase | S-Adenosyl-L-methionine + O-phosphonatoethanaminium(1-) ⇌ N-methylethanolaminium phosphate(1-) + S-Adenosyl-L-homocysteine + H+ | cytosol | 2.1.1.103 | WP_000139072.1 | -
MEAPCT: CTP:N-methylethanolamine-phosphate cytidylyltransferase | N-methylethanolaminium phosphate(1-) + CTP + H+ ⇌ CDP-N-methylethanolamine + Diphosphate | cytosol | - | A1U9_RS07020 or WP_000246141.1 | -